KBase model GCF_000195315.1: One carbon pool by folate
Organism: Coriobacterium glomerans PW2
6 reactions and 4 genes.
The model file names no subsystems; reactions are grouped by the subsystem or pathway that their identifiers have in BiGG, VMH, KEGG or MetaCyc, so a group may be only a fragment of its pathway.

- NADP + 5-10-Methylenetetrahydrofolate <=> NADPH + 5-10-Methenyltetrahydrofolate in the cytosol. 5,10-methylenetetrahydrofolate:NADP+ oxidoreductase (EC 1.5.1.5), encoded by CORGL_RS05920.
- H2O + 5-10-Methenyltetrahydrofolate <=> H+ + 10-Formyltetrahydrofolate in the cytosol. 5,10-Methenyltetrahydrofolate 5-hydrolase(decyclizing) (EC 3.5.4.9), encoded by CORGL_RS05925 or CORGL_RS05920.
- ATP + Formate + Tetrahydrofolate <=> ADP + Phosphate + 10-Formyltetrahydrofolate in the cytosol. Formate:tetrahydrofolate ligase (ADP-forming) (EC 6.3.4.3), encoded by CORGL_RS05925.
- ATP + 5-Formyltetrahydrofolate => ADP + Phosphate + 5-10-Methenyltetrahydrofolate in the cytosol. 5-Formyltetrahydrofolate cyclo-ligase (ADP-forming) (EC 6.3.3.2), encoded by CORGL_RS04130.
- NADP + Tetrahydrofolate <=> NADPH + H+ + Dihydrofolate in the cytosol. 5,6,7,8-Tetrahydrofolate:NADP+ oxidoreductase (EC 1.5.1.3), encoded by CORGL_RS04175.
- NADP + Dihydrofolate <=> NADPH + H+ + Folate in the cytosol. Dihydrofolate:NADP+ oxidoreductase (EC 1.5.1.3), encoded by CORGL_RS04175.